Phospholipid Biosynthesis CL(14:0/12:0/14:0/12:0) (SMP0122084, PW123392)

Organism: Pseudomonas aeruginosa
Category: Metabolite Pathway / Metabolic
Propagated by homology from SMP0001809

Reactions and transport
1. Dihydroxyacetone phosphate + Hydrogen Ion + NADPH => NADP + Glycerol 3-phosphate; catalyst: glycerol-3-phosphate dehydrogenase (aerobic); EC 1.1.1.94
2. acyl-[acp] + Glycerol 3-phosphate => a holo-[acyl-carrier protein] + LPA(14:0/0:0); catalyst: Glycerol-3-phosphate acyltransferase (plsB); EC 2.3.1.15
3. Lauroyl-CoA + LPA(14:0/0:0) => Coenzyme A + PA(14:0/12:0)
4. Cytidine triphosphate + PA(14:0/12:0) + Hydrogen Ion => CDP-DG(14:0/12:0) + Pyrophosphate
5. CDP-DG(14:0/12:0) + Glycerol 3-phosphate => Cytidine monophosphate + PGP(14:0/12:0) + Hydrogen Ion; EC 2.7.8.5
6. Water + PGP(14:0/12:0) => PG(14:0/12:0) + Phosphate; catalyst: phosphatidylglycerophosphatase
7. 2 PG(14:0/12:0) => Glycerol + CL(14:0/12:0/14:0/12:0); catalyst: cardiolipin synthase (clsA); EC 2.7.8.-
8. CDP-DG(14:0/12:0) + L-Serine => Cytidine monophosphate + Hydrogen Ion + PS(14:0/12:0)
9. Hydrogen Ion + PS(14:0/12:0) => PE(14:0/12:0) + Carbon dioxide; catalyst: Phosphatidylserine decarboxylase proenzyme (psd)
10. PG(14:0/12:0) + PE(14:0/12:0) => Ethanolamine + CL(14:0/12:0/14:0/12:0)
11. LPA(14:0/0:0) + acyl-[acp] => a holo-[acyl-carrier protein] + PA(14:0/12:0); EC 2.3.1.51
12. Tetradecanoyl-CoA + Glycerol 3-phosphate => Coenzyme A + LPA(14:0/0:0); catalyst: Glycerol-3-phosphate acyltransferase (plsB)

Linked pathways
Glycolysis and Pyruvate Dehydrogenase (SMP0000807) via Dihydroxyacetone phosphate

Proteins
Cardiolipin synthase A (clsA, B7V5T6); acyl-[acp]; Phosphatidylserine decarboxylase proenzyme (psd, A6VD70); Glycerol-3-phosphate acyltransferase (plsB, B7V2U0)

Metabolites
CDP-DG(14:0/12:0); CL(14:0/12:0/14:0/12:0); Carbon dioxide; Coenzyme A; Cytidine monophosphate; Cytidine triphosphate; Dihydroxyacetone phosphate; Ethanolamine; Glycerol; Glycerol 3-phosphate; Hydrogen Ion; L-Serine; LPA(14:0/0:0); Lauroyl-CoA; NADP; NADPH; PA(14:0/12:0); PE(14:0/12:0); PG(14:0/12:0); PGP(14:0/12:0); PS(14:0/12:0); Phosphate; Pyrophosphate; Tetradecanoyl-CoA; Water; a holo-[acyl-carrier protein]

Description
Phospholipids are membrane components in P. aeruginosa. All phospholipids contain sn-glycerol-3-phosphate esterified with fatty acids at the sn-1 and sn-2 positions. The reaction starts from a glycerone phosphate (dihydroxyacetone phosphate) produced in glycolysis. The glycerone phosphate is transformed into an sn-glycerol 3-phosphate (glycerol 3 phosphate) by NADPH-driven glycerol-3-phosphate dehydrogenase. sn-Glycerol 3-phosphate is transformed to a 1-acyl-sn-glycerol 3-phosphate (lysophosphatidic acid). This can be achieved by an sn-glycerol-3-phosphate acyltransferase that interacts either with a long-chain acyl-CoA or with an acyl-[acp]. The 1-acyl-sn-glycerol 3-phosphate is transformed into a 1,2-diacyl-sn-glycerol 3-phosphate (phosphatidic acid) through a 1-acylglycerol-3-phosphate O-acyltransferase. This compound is then converted into a CPD-diacylglycerol through a CTP phosphatidate cytididyltransferase. CPD-diacylglycerol can be transformed either into an L-1-phosphatidylserine or an L-1-phosphatidylglycerol-phosphate through a phosphatidylserine synthase or a phosphatidylglycerophosphate synthase, respectively. The L-1-phosphatidylserine transforms into L-1-phosphatidylethanolamine through a phosphatidylserine decarboxylase. On the other hand, L-1-phosphatidylglycerol-phosphate gets transformed into an L-1-phosphatidyl-glycerol through a phosphatidylglycerophosphatase. These 2 products combine to produce a cardiolipin and an ethanolamine. The L-1 phosphatidyl-glycerol can also interact with cardiolipin synthase resulting in a glycerol and a cardiolipin.

References
PMID 17038190, PMID 28767643, PMID 8654980, PMID 10984043, PMID 19047519